Pathway: Quorum sensing - Bacillus subtilis subsp. subtilis 6051-HGW
KEGG pathway bsh02024
Organism: Bacillus subtilis subsp. subtilis 6051-HGW (Prokaryotes > Bacteria > Bacilli > Bacillus)
Genes are placed on KEGG's reference pathway by orthology. The organism may not use every step.
Class: Cellular Processes > Cellular community - prokaryotes

Interactions and regulation (reference wiring, genes placed by orthology):
* luxS is linked to R-THMF (relation type not given).
* phrC is linked to rapC via PhrC pentapeptide/PhrF pentapeptide/PhrK pentapeptide.
* rapC inhibits comA.
* comA induces expression of comS, srfAA, srfAB, srfAC and srfAD.
* comS indirectly activates comK.

Genes:
* luxS (BSU6051_30670): S-ribosylhomocysteine lyase LuxS [K07173; EC 4.4.1.21]
* ymaH (BSU6051_17340): Hfq-like RNA chaperone YmaH [K03666]
* trpE (BSU6051_22680): anthranilate synthase TrpE [K01657; EC 4.1.3.27]
* pel (BSU6051_07560): pectate lyase Pel [K01728; EC 4.2.2.2]
* lcfB (BSU6051_10270): long-chain fatty-acid-CoA ligase LcfB [K01897; EC 6.2.1.3]
* lcfA (BSU6051_28560): long chain acyl-CoA ligase LcfA [K01897; EC 6.2.1.3]
* gmuG (BSU6051_05880): exported mannan endo-1,4-beta-mannosidase GmuG [K01218; EC 3.2.1.78]
* ribD (BSU6051_23280): fused diaminohydroxyphosphoribosylaminopyrimidine deaminase, 5-amino-6-(5-phosphoribosylamino) uracil reductase RibD [K11752; EC 3.5.4.26, 1.1.1.193]
* oppA (BSU6051_11430): oligopeptide ABC transporter binding lipoprotein OppA [K15580]
* oppB (BSU6051_11440): oligopeptide ABC transporter permease OppB [K15581]
* oppC (BSU6051_11450): oligopeptide ABC transporter permease OppC [K15582]
* oppD (BSU6051_11460): oligopeptide ABC transporter ATP-binding protein OppD [K15583]
* oppF (BSU6051_11470): oligopeptide ABC transporter ATP-binding protein OppF [K10823]
* sunT (BSU6051_21470): SPBc2 prophage-derived sublancin-168-processing and transport ATP-binding protein SunT [K20344]
* appB (BSU6051_11390): oligopeptide ABC transporter permease AppB [K02033]
* appC (BSU6051_11400): oligopeptide ABC transporter permease AppC [K02034]
* appD (BSU6051_11360): oligopeptide ABC transporter ATP-binding protein AppD [K02031]
* appF (BSU6051_11370): oligopeptide ABC transporter ATP-binding protein AppF [K02032]
* ykfD (BSU6051_13000): putative cell wall oligopeptide ABC transporter ATP binding protein YkfD [K02032]
* oxaAB (BSU6051_23890): Sec-independent factor for membrane protein insertion YidC/SpoIIIJ family OxaAB [K03217]
* oxaAA (BSU6051_41040): Sec-independent factor for membrane protein insertion YidC/SpoIIIJ family [K03217]
* mpr (BSU6051_02240): extracellular metalloprotease Mpr [K01318; EC 3.4.21.19]
* comX (BSU6051_31700): competence pheromone precursor comX [K02253]
* comQ (BSU6051_31710): isoprenyl transferase comQ [K02251]
* comA (BSU6051_31680): two-component response regulator ComA [K07691]
* comS (BSU6051_03500): regulator of genetic competence ComS [K02252]
* comK (BSU6051_10420): competence transcription factor ComK [K02250]
* srfAA (BSU6051_03480): surfactin synthetase srfAA [K15654]
* srfAB (BSU6051_03490): surfactin synthetase srfAB [K15655]
* srfAC (BSU6051_03510): surfactin synthetase SrfAC [K15656]
* srfAD (BSU6051_03520): surfactin synthetase SrfAD [K15657]
* phrC (BSU6051_03780): phosphatase rapC inhibitor PhrC [K06353]
* phrF (BSU6051_37470): secreted regulator of the activity of phosphatase RapF [K06355]
* phrK (BSU6051_18920): secreted regulator of the activity of phosphatase RapK [K06358]
* phrG (BSU6051_40310): secreted regulator of the activity of phosphatase RapG [K06356]
* phrH (BSU6051_06839): putative inhibitor of regulatory cascade PhrH [K20389]
* phrA (BSU6051_12440): secreted inhibitor of the activity of RapA phosphatase PhrA [K06352]
* phrE (BSU6051_25840): regulator of the activity of phosphatase RapE [K06354]
* secDF (BSU6051_27650): protein-export membrane protein SecDF [K12257]
* secE (BSU6051_01000): preprotein translocase subunit SecE [K03073]
* secG (BSU6051_33630): preprotein translocase subunit SecG [K03075]
* secY (BSU6051_01360): preprotein translocase subunit SecY [K03076]
* yrbF (BSU6051_27700): YrbF [K03210]
* secA (BSU6051_35300): translocase binding subunit ATPase SecA [K03070; EC 7.4.2.8]
* ftsY (BSU6051_15950): signal recognition particle docking protein FtsY [K03110]
* ffh (BSU6051_15980): signal recognition particle-like (SRP) GTPase Ffh [K03106; EC 3.6.5.4]
* rapC (BSU6051_03770): response regulator aspartate phosphatase RapC [K06361; EC 3.1.-.-]
